One subsystem of blankName (saracardoso/Metabolic_Models), a genome-scale metabolic model of Homo sapiens: 4034 reactions and 586 genes (part 10 of 21).

- eicosanoate [extracellular] + Na+ [extracellular] → eicosanoate [cytosol] + Na+ [cytosol]. MAR08942 (EC 6.2.1.-), encoded by SLC27A6 or SLC27A1 or SLC27A3 or SLC27A4. Closed in the default model.
- ATP [cytosol] + CoA [cytosol] + eicosanoate [extracellular] → AMP [cytosol] + eicosanoyl-CoA [cytosol] + PPi [cytosol]. Uptake of Arachidate, no gene assigned. PMID 10518211, 20086080, 12856180, 26635907.
- eicosanoyl-CoA [cytosol] → eicosanoyl-CoA [peroxisome]. Fatty Acid Intracellular Transport, no gene assigned. Closed in the default model.
- elaidate [extracellular] → elaidate [cytosol]. MAR00266, encoded by SLC27A6 or FABP3 or SLC27A1 or CD36 or SLC27A3 or FABP2 or FABP1 or FABP7 or FABP5 or SLC27A4 or FABP6 or FABP4 or FABP12 or FABP9. PMID 12856180, 12883891, 11023036, 1554704, 18021224, 4553030, 793184, 8725559, 8781017, 12739169. Closed in the default model.
- ATP [cytosol] + elaidate [cytosol] + H2O [cytosol] → ADP [cytosol] + elaidate [extracellular] + H+ [cytosol] + Pi [cytosol]. MAR00269, encoded by ABCA1. PMID 16858612.
- EPA [extracellular] → EPA [cytosol]. MAR00360, encoded by SLC27A6 or FABP3 or SLC27A1 or CD36 or SLC27A3 or FABP2 or FABP1 or FABP7 or FABP5 or SLC27A4 or FABP6 or FABP4 or FABP12 or FABP9.
- ATP [cytosol] + EPA [cytosol] + H2O [cytosol] → ADP [cytosol] + EPA [extracellular] + H+ [cytosol] + Pi [cytosol]. MAR00363, encoded by ABCA1. Closed in the default model.
- EPA [cytosol] ⇌ EPA [peroxisome]. MAR02575, no gene assigned.
- EPA [cytosol] ⇌ EPA [nucleus]. MAR02564, no gene assigned.
- EPA + H+ + NADPH + O2 → (18R)-HEPE + H2O + NADP+ in the cytosol. MAR02585 (EC 1.14.99.1), encoded by PTGS2 or PTGS1.
- (18R)-HEPE [cytosol] + ATP [cytosol] + H2O [cytosol] → ADP [cytosol] + H+ [cytosol] + Pi [cytosol] + (18R)-HEPE [extracellular]. Transport (ATP-Dependent) into Extracellular Space (EC 3.6.3.44), encoded by ABCC1 or ABCC4. PMID 18353444, 23945567.
- EPA [cytosol] ⇌ EPA [endoplasmic reticulum]. MAR02569, no gene assigned.
- henicosanoic acid [extracellular] → henicosanoic acid [cytosol]. MAR00308, encoded by SLC27A6 or FABP3 or SLC27A1 or CD36 or SLC27A3 or FABP2 or FABP1 or FABP7 or FABP5 or SLC27A4 or FABP6 or FABP4 or FABP12 or FABP9.
- ATP [cytosol] + H2O [cytosol] + henicosanoic acid [cytosol] → ADP [cytosol] + H+ [cytosol] + henicosanoic acid [extracellular] + Pi [cytosol]. MAR00311, encoded by ABCA1. Closed in the default model.
- lauric acid [extracellular] → lauric acid [cytosol]. MAR00187, encoded by SLC27A6 or FABP3 or SLC27A1 or CD36 or SLC27A3 or FABP2 or FABP1 or FABP7 or FABP5 or SLC27A4 or FABP6 or FABP4 or FABP12 or FABP9. PMID 12856180, 12883891, 11023036, 1554704, 18021224, 4553030, 793184, 8725559, 8781017, 12739169. Closed in the default model.
- ATP [cytosol] + H2O [cytosol] + lauric acid [cytosol] → ADP [cytosol] + H+ [cytosol] + lauric acid [extracellular] + Pi [cytosol]. MAR00190, encoded by CA12 or CA2 or CA9 or CA14 or CA6 or CA1 or NAE1 or CA3 or ABCA1 or AP1G1 or CA4 or CA7 or CA5B or CA5A or CA8 or CA13. PMID 16858612.
- lignocerate [extracellular] → lignocerate [cytosol]. MAR00330, encoded by SLC27A6 or FABP3 or SLC27A1 or CD36 or SLC27A3 or FABP2 or FABP1 or FABP7 or FABP5 or SLC27A4 or FABP6 or FABP4 or FABP12 or FABP9. PMID 12856180, 12883891, 11023036, 1554704, 18021224, 4553030, 793184, 8725559, 8781017, 12739169. Closed in the default model.
- ATP [cytosol] + H2O [cytosol] + lignocerate [cytosol] → ADP [cytosol] + H+ [cytosol] + lignocerate [extracellular] + Pi [cytosol]. MAR00335, encoded by ABCA1. PMID 16858612. Closed in the default model.
- lignocerate [extracellular] + Na+ [extracellular] → lignocerate [cytosol] + Na+ [cytosol]. MAR08946 (EC 6.2.1.-), encoded by SLC27A6 or SLC27A1 or SLC27A3 or SLC27A4. Closed in the default model.
- ATP [cytosol] + CoA [cytosol] + lignocerate [extracellular] → AMP [cytosol] + PPi [cytosol] + tetracosanoyl-CoA [cytosol]. Lignocerate Transport by FATP, encoded by SLC27A1 or SLC27A2.
- tetracosanoyl-CoA [cytosol] → tetracosanoyl-CoA [peroxisome]. MAR03019, encoded by ABCD1. Closed in the default model.
- ATP [cytosol] + H2O [cytosol] + tetracosanoyl-CoA [cytosol] → ADP [cytosol] + H+ [cytosol] + Pi [cytosol] + tetracosanoyl-CoA [peroxisome]. Transport of Lignocericyl Coenzyme A from Cytosol to Peroxisome., encoded by ABCD1 and ABCD2. PMID 17039367, 11248239, 18854420. Closed in the default model.
- linoleate [extracellular] → linoleate [cytosol]. MAR00396, encoded by SLC27A6 or FABP3 or SLC27A1 or CD36 or SLC27A3 or FABP2 or FABP1 or FABP7 or FABP5 or SLC27A4 or FABP6 or FABP4 or FABP12 or FABP9. PMID 12883891, 12856180, 11023036, 1554704, 18021224, 4553030, 793184, 8725559, 8781017, 12739169. Closed in the default model.
- ATP [cytosol] + H2O [cytosol] + linoleate [cytosol] → ADP [cytosol] + H+ [cytosol] + linoleate [extracellular] + Pi [cytosol]. MAR00399, encoded by ABCA1. PMID 16858612.
- ATP [cytosol] + CoA [cytosol] + linoleate [extracellular] → AMP [cytosol] + linoleoyl-CoA [cytosol] + PPi [cytosol]. Uptake of Linoleic Acid, encoded by SLC27A4. PMID 10518211, 20086080, 12856180, 26635907. Closed in the default model.
- ATP [cytosol] + H2O [cytosol] + linoleoyl-CoA [cytosol] → ADP [cytosol] + H+ [cytosol] + linoleoyl-CoA [peroxisome] + Pi [cytosol]. MAR03013, encoded by IDH3G or PDZD4 or ABCD1 or SLC6A8 or PNCK or DUSP9 or SSR4 or SRPK3 or BCAP31 or PLXNB3 or L1CAM. PMID 18619829.
- linoleoyl-CoA [cytosol] → linoleoyl-CoA [endoplasmic reticulum]. Transport Reaction (EC 2.3.1.15), no gene assigned. PMID 17466261. Closed in the default model.
- margaric acid [extracellular] → margaric acid [cytosol]. MAR00236, encoded by SLC27A6 or FABP3 or SLC27A1 or CD36 or SLC27A3 or FABP2 or FABP1 or FABP7 or FABP5 or SLC27A4 or FABP6 or FABP4 or FABP12 or FABP9.
- ATP [cytosol] + H2O [cytosol] + margaric acid [cytosol] → ADP [cytosol] + H+ [cytosol] + margaric acid [extracellular] + Pi [cytosol]. MAR00239, encoded by ABCA1. Closed in the default model.
- mead acid [extracellular] → mead acid [cytosol]. MAR00304, encoded by SLC27A6 or FABP3 or SLC27A1 or CD36 or SLC27A3 or FABP2 or FABP1 or FABP7 or FABP5 or SLC27A4 or FABP6 or FABP4 or FABP12 or FABP9. Closed in the default model.
- ATP [cytosol] + H2O [cytosol] + mead acid [cytosol] → ADP [cytosol] + H+ [cytosol] + mead acid [extracellular] + Pi [cytosol]. MAR00307, encoded by ABCA1.
- myristic acid [extracellular] → myristic acid [cytosol]. MAR00195, encoded by SLC27A6 or FABP3 or SLC27A1 or CD36 or SLC27A3 or FABP2 or FABP1 or FABP7 or FABP5 or SLC27A4 or FABP6 or FABP4 or FABP12 or FABP9. PMID 12856180, 12883891, 11023036, 1554704, 18021224, 4553030, 793184, 8725559, 8781017, 12739169. Closed in the default model.
- ATP [cytosol] + H2O [cytosol] + myristic acid [cytosol] → ADP [cytosol] + H+ [cytosol] + myristic acid [extracellular] + Pi [cytosol]. MAR00198, encoded by ABCA1. PMID 16858612. Closed in the default model.
- ATP [cytosol] + CoA [cytosol] + myristic acid [extracellular] → AMP [cytosol] + myristoyl-CoA [cytosol] + PPi [cytosol]. Uptake of Hexadecanoate, no gene assigned. PMID 10518211, 20086080, 12856180, 26635907.
- SMCFA-blood-pool → 0.125 butyrate + 0.125 decanoic acid + 0.125 heptylic acid + 0.125 hexanoic acid + 0.125 nonanoic acid + 0.125 octanoic acid + 0.125 undecylic acid + 0.125 valeric acid in the extracellular. MAR00017, no gene assigned. Closed in the default model.
- decanoic acid [extracellular] ⇌ decanoic acid [cytosol]. MAR00179, encoded by SLC27A6 or FABP3 or SLC27A1 or CD36 or SLC27A3 or FABP2 or FABP1 or FABP7 or FABP5 or SLC27A4 or FABP6 or FABP4 or FABP12 or FABP9. PMID 12856180, 12883891, 11023036, 1554704, 18021224, 4553030, 793184, 8725559, 8781017, 12739169.
- ATP [cytosol] + decanoic acid [cytosol] + H2O [cytosol] → ADP [cytosol] + decanoic acid [extracellular] + H+ [cytosol] + Pi [cytosol]. ATP-Binding Cassette (ABC) Tcdb:3.A.1.211.1 (EC 1.3.1.27), encoded by ABCA1. PMID 16858612. Closed in the default model.
- heptylic acid [extracellular] → heptylic acid [cytosol]. MAR00170, encoded by SLC27A6 or FABP3 or SLC27A1 or CD36 or SLC27A3 or FABP2 or FABP1 or FABP7 or FABP5 or SLC27A4 or FABP6 or FABP4 or FABP12 or FABP9. Closed in the default model.
- hexanoic acid [extracellular] ⇌ hexanoic acid [cytosol]. MAR00167, encoded by SLC27A6 or FABP3 or SLC27A1 or CD36 or SLC27A3 or FABP2 or FABP1 or FABP7 or FABP5 or SLC27A4 or FABP6 or FABP4 or FABP12 or FABP9.
- nonanoic acid [extracellular] → nonanoic acid [cytosol]. MAR00176, encoded by SLC27A6 or FABP3 or SLC27A1 or CD36 or SLC27A3 or FABP2 or FABP1 or FABP7 or FABP5 or SLC27A4 or FABP6 or FABP4 or FABP12 or FABP9. Closed in the default model.
- octanoic acid [extracellular] ⇌ octanoic acid [cytosol]. MAR00173, encoded by SLC27A6 or FABP3 or SLC27A1 or CD36 or SLC27A3 or FABP2 or FABP1 or FABP7 or FABP5 or SLC27A4 or FABP6 or FABP4 or FABP12 or FABP9.
- undecylic acid [extracellular] → undecylic acid [cytosol]. MAR00183, encoded by SLC27A6 or FABP3 or SLC27A1 or CD36 or SLC27A3 or FABP2 or FABP1 or FABP7 or FABP5 or SLC27A4 or FABP6 or FABP4 or FABP12 or FABP9. Closed in the default model.
- valeric acid [extracellular] ⇌ valeric acid [cytosol]. MAR00164, encoded by SLC27A6 or FABP3 or SLC27A1 or CD36 or SLC27A3 or FABP2 or FABP1 or FABP7 or FABP5 or SLC27A4 or FABP6 or FABP4 or FABP12 or FABP9.
- phytanic acid [extracellular] → phytanic acid [cytosol]. MAR00440, no gene assigned.
- phytanic acid [cytosol] → phytanic acid [peroxisome]. MAR03478, no gene assigned. Closed in the default model.
- ATP [cytosol] + bile-PC pool [cytosol] + H2O [cytosol] → ADP [cytosol] + bile-PC pool [extracellular] + H+ [cytosol] + Pi [cytosol]. MAR00470, encoded by ABCB4. PMID 12663868, 16622704, 17404808.
- glucosylceramide pool [cytosol] ⇌ glucosylceramide pool [extracellular]. MAR00770, encoded by GLTP.
- ATP [Golgi apparatus] + glucosylceramide pool [extracellular] + H2O [Golgi apparatus] → ADP [Golgi apparatus] + glucosylceramide pool [Golgi apparatus] + H+ [Golgi apparatus] + Pi [Golgi apparatus]. Endocytosis of Glucosylceramide, no gene assigned. Closed in the default model.
- glucosylceramide pool [Golgi apparatus] → glucosylceramide pool [extracellular]. Vesicle Transport of Glucosylceramide from Golgi to Extracellular, no gene assigned. Closed in the default model.
- ATP [lysosome] + glucosylceramide pool [extracellular] + H2O [lysosome] → ADP [lysosome] + glucosylceramide pool [lysosome] + H+ [lysosome] + Pi [lysosome]. Endocytosis of Glucosylceramide, no gene assigned. Closed in the default model.
- glucosylceramide pool [cytosol] ⇌ glucosylceramide pool [lysosome]. MAR00769, no gene assigned.
- sphingosine-1-phosphate [cytosol] ⇌ sphingosine-1-phosphate [extracellular]. MAR00782, no gene assigned.
- D-lactate [extracellular] + H+ [extracellular] → D-lactate [cytosol] + H+ [cytosol]. MAR03858, encoded by SLC16A8 or SLC16A6 or SLC16A7 or SLC16A3 or SLC16A1 or SLC16A4 or SLC16A5.
- D-lactate [cytosol] + H+ [cytosol] → D-lactate [mitochondria] + H+ [mitochondria]. MAR08513, encoded by SLC16A1. Closed in the default model.
- O2- [cytosol] ⇌ O2- [extracellular]. MAR03959, no gene assigned.
- ATP + H2O → ADP + H+ + Pi in the cytosol. MAR03964, no gene assigned. Closed in the default model.
- pyridoxal [cytosol] ⇌ pyridoxal [extracellular]. MAR04062, no gene assigned. PMID 14977409, 4469603.
- pyridoxal-phosphate [cytosol] ⇌ pyridoxal-phosphate [extracellular]. MAR04063, no gene assigned. PMID 14977409.
- xanthurenate [cytosol] ⇌ xanthurenate [extracellular]. MAR04249, no gene assigned. PMID 18124509, 6027578.
- methylimidazoleacetic acid [cytosol] ⇌ methylimidazoleacetic acid [extracellular]. MAR04432, no gene assigned.
- adenine [cytosol] → adenine [extracellular]. MAR04847, encoded by SLC29A2. PMID 12838422, 168203, 3728675, 8438778, 12006583, 14747464, 16595656, 17187757, 17279066, 6778226, 7479738, 7419607, 1260500. Closed in the default model.
- hypoxanthine [cytosol] ⇌ hypoxanthine [extracellular]. MAR04848, encoded by SLC29A2. PMID 12838422, 168203, 3728675, 8438778, 12006583, 14747464, 16595656, 17187757, 17279066, 6778226, 7479738, 7419607, 1260500.
- NH3 [cytosol] → NH3 [extracellular]. MAR04873, encoded by RHAG. PMID 3888072. Closed in the default model.
- uracil [cytosol] ⇌ uracil [extracellular]. MAR04882, encoded by SLC29A2. PMID 12838422, 168203, 3728675, 8438778, 12006583, 14747464, 16595656, 17187757, 17279066, 6778226, 7479738, 7419607, 1260500.
- H2O [cytosol] ⇌ H2O [extracellular]. MAR04885, encoded by AQP6 or SLC5A1 or AQP8 or AQP10 or AQP5 or AQP7 or AQP3 or AQP2 or AQP4 or AQP1 or AQP7B. PMID 3888072, 4684694.
- O2 [cytosol] → O2 [extracellular]. MAR04896, no gene assigned. Closed in the default model.
- 3 Na+ [extracellular] + Pi [extracellular] → 3 Na+ [cytosol] + Pi [cytosol]. MAR04910, encoded by SLC17A2 or SLC17A3 or SLC17A1 or SLC34A1 or SLC17A4 or SLC34A2. PMID 12750889, 12759754, 12806205, 12811560. Closed in the default model.
- 3 Na+ [extracellular] + 2 Pi [extracellular] → 3 Na+ [cytosol] + 2 Pi [cytosol]. MAR04911, encoded by SLC20A1 or SLC20A2.
- 2 Na+ [extracellular] + Pi [extracellular] → 2 Na+ [cytosol] + Pi [cytosol]. MAR04912, encoded by SLC20A1 or SLC20A2 or SLC34A3. Closed in the default model.
- CO2 [cytosol] ⇌ CO2 [extracellular]. MAR04919, no gene assigned. PMID 3888072, 911815.
- 3 Na+ [extracellular] + succinate [extracellular] → 3 Na+ [cytosol] + succinate [cytosol]. MAR04938, encoded by SLC13A3. PMID 12739168, 12915942.
- 2 Na+ [extracellular] + succinate [extracellular] → 2 Na+ [cytosol] + succinate [cytosol]. MAR04939, encoded by SLC13A2. Closed in the default model.
- UTP [cytosol] ⇌ UTP [extracellular]. MAR04947, no gene assigned. PMID 179827, 9305892.
- acetaldehyde [cytosol] ⇌ acetaldehyde [extracellular]. MAR04948, no gene assigned.
- urea [cytosol] → urea [extracellular]. MAR04949, encoded by AQP9 or SLC14A2 or SLC14A1. PMID 10505683, 10747366, 11546670, 12571750, 12856182, 8514890, 9124577. Closed in the default model.
- H2O [cytosol] + urea [cytosol] ⇌ H2O [extracellular] + urea [extracellular]. MAR08861, encoded by SLC14A2 or SLC14A1.
- nicotinamide [cytosol] ⇌ nicotinamide [extracellular]. MAR04969, no gene assigned. PMID 17928533.
- thymine [cytosol] → thymine [extracellular]. MAR04980, encoded by SLC29A2. PMID 12838422, 168203, 3728675, 8438778, 12006583, 14747464, 16595656, 17187757, 17279066, 6778226, 7479738, 7419607, 1260500. Closed in the default model.
- guanine [cytosol] → guanine [extracellular]. MAR04985, encoded by SLC29A2. PMID 12838422, 168203, 3728675, 8438778, 12006583, 14747464, 16595656, 17187757, 17279066, 6778226, 7479738, 7419607, 1260500. Closed in the default model.
- H2S [cytosol] ⇌ H2S [extracellular]. MAR04990, no gene assigned.
- pyridoxine [cytosol] ⇌ pyridoxine [extracellular]. MAR04993, no gene assigned. PMID 14977409.
- spermidine [cytosol] ⇌ spermidine [extracellular]. MAR04994, encoded by SLC22A1. PMID 1526979.
- glucosamine [extracellular] → glucosamine [cytosol]. MAR04996, encoded by SLC2A1 or SLC2A2 or SLC2A4. PMID 12750891.
- ethanol [cytosol] ⇌ ethanol [extracellular]. MAR05000, no gene assigned.
- ribitol [cytosol] ⇌ ribitol [extracellular]. MAR05002, no gene assigned. PMID 15234337.
- bilirubin [extracellular] + Na+ [extracellular] → bilirubin [cytosol] + Na+ [cytosol]. MAR05005, encoded by CP. PMID 11023036, 1554704, 18021224, 4553030, 8725559. Closed in the default model.
- NO [cytosol] ⇌ NO [extracellular]. MAR05009, no gene assigned.
- pyridoxamine [cytosol] ⇌ pyridoxamine [extracellular]. MAR05010, no gene assigned. PMID 14977409.
- methylglyoxal [cytosol] ⇌ methylglyoxal [extracellular]. MAR05011, no gene assigned.
- D-3-amino-isobutanoate [cytosol] → D-3-amino-isobutanoate [extracellular]. MAR05020, no gene assigned.
- NH4+ [cytosol] → NH4+ [extracellular]. MAR05023, encoded by RHAG. Closed in the default model.
- albumin [cytosol] → albumin [extracellular]. MAR05198, no gene assigned. PMID 15843442, 2396980, 3578517, 9160046. Closed in the default model.
- albumin [extracellular] → albumin [lysosome]. MAR05197, no gene assigned. PMID 15843442, 2396980, 3578517, 9160046. Closed in the default model.
- antichymotrypsin [cytosol] → antichymotrypsin [extracellular]. MAR05200, no gene assigned. Closed in the default model.
- antichymotrypsin [extracellular] → antichymotrypsin [lysosome]. MAR05199, no gene assigned. Closed in the default model.
- antitrypsin [cytosol] → antitrypsin [extracellular]. MAR05202, no gene assigned. PMID 12023832, 15843442, 2396980, 3578517, 7544533, 9160046. Closed in the default model.
- antitrypsin [extracellular] → antitrypsin [lysosome]. MAR05201, no gene assigned. PMID 12023832, 15843442, 2396980, 3578517, 7544533, 9160046. Closed in the default model.
- apoA1 [cytosol] → apoA1 [extracellular]. MAR05206, no gene assigned. PMID 15976321, 16680030. Closed in the default model.
- apoA1 [extracellular] → apoA1 [lysosome]. MAR05204, no gene assigned. PMID 12006608. Closed in the default model.
- fibrinogen [cytosol] → fibrinogen [extracellular]. MAR05213, no gene assigned. PMID 10766195, 11460506, 18676163, 2695254. Closed in the default model.
- fibrinogen [extracellular] → fibrinogen [lysosome]. MAR05212, no gene assigned. PMID 10766195, 11460506, 18676163, 2695254. Closed in the default model.
- haptoglobin [cytosol] → haptoglobin [extracellular]. MAR05215, no gene assigned. Closed in the default model.
- haptoglobin [extracellular] → haptoglobin [lysosome]. MAR05214, no gene assigned. Closed in the default model.
- plasminogen [cytosol] → plasminogen [extracellular]. MAR05216, no gene assigned. Closed in the default model.
- plasminogen [extracellular] → plasminogen [lysosome]. MAR05217, no gene assigned. Closed in the default model.
- prothrombin [cytosol] → prothrombin [extracellular]. MAR05219, no gene assigned. Closed in the default model.
- prothrombin [extracellular] → prothrombin [lysosome]. MAR05218, no gene assigned. Closed in the default model.
- MAM00186c [cytosol] → MAM00186s [extracellular]. MAR05221, no gene assigned. Closed in the default model.
- MAM00186s [extracellular] → MAM00186l [lysosome]. MAR05220, no gene assigned. Closed in the default model.
- LPL [cytosol] → LPL [extracellular]. MAR05231, no gene assigned. Closed in the default model.
- HDL remnant [extracellular] → HDL remnant [lysosome]. MAR05232, no gene assigned. Closed in the default model.
- HDL [endoplasmic reticulum] → HDL [extracellular]. MAR05236, no gene assigned. Closed in the default model.
- LDL remnant [extracellular] → LDL remnant [lysosome]. MAR05237, no gene assigned.
- LDL [endoplasmic reticulum] → LDL [extracellular]. MAR05240, no gene assigned. Closed in the default model.
- chylomicron remnant [extracellular] → chylomicron remnant [lysosome]. MAR05246, encoded by LDLR.
- ATP [cytosol] + H2O [cytosol] + K+ [extracellular] + Na+ [cytosol] → ADP [cytosol] + H+ [cytosol] + K+ [cytosol] + Na+ [extracellular] + Pi [cytosol]. MAR05295 (EC 3.6.3.9), encoded by (ATP1B4 and FXYD2 and ATP1A1) or (ATP1A2 and ATP1B2 and FXYD2) or (ATP1A2 and ATP1B3 and FXYD2) or (ATP1B4 and ATP1A3 and FXYD2) or (ATP1A3 and FXYD2 and ATP1B1) or (ATP1A3 and ATP1B2 and FXYD2) or (ATP1B3 and ATP1A3 and FXYD2) or (ATP1B4 and ATP1A4 and FXYD2) or (ATP1A4 and FXYD2 and ATP1B1) or (ATP1B2 and ATP1A4 and FXYD2) or (ATP1B3 and ATP1A4 and FXYD2) or (FXYD2 and ATP1B1 and ATP1A1) or (ATP1B2 and FXYD2 and ATP1A1) or (ATP1B3 and FXYD2 and ATP1A1) or (ATP1A2 and ATP1B4 and FXYD2) or (ATP1A2 and FXYD2 and ATP1B1). PMID 2835623, 6258180. Closed in the default model.
- methanol [cytosol] ⇌ methanol [extracellular]. MAR05296, no gene assigned.
- ATP [cytosol] ⇌ ATP [extracellular]. MAR05303, no gene assigned. PMID 10913128, 11147574, 11557556, 12269403, 14613890, 15210701, 15958381, 17124168, 179827, 18697206, 3031070, 3244197, 9305892.
- H+ [extracellular] + Pi [extracellular] → H+ [cytosol] + Pi [cytosol]. MAR05413, encoded by SLC20A1 or SLC20A2.
- ATP [cytosol] + H2O [cytosol] + 2 K+ [extracellular] + 3 Na+ [cytosol] → ADP [cytosol] + H+ [cytosol] + 2 K+ [cytosol] + 3 Na+ [extracellular] + Pi [cytosol]. MAR05429, encoded by (ATP1B4 and FXYD2 and ATP1A1) or (ATP1A2 and ATP1B2 and FXYD2) or (ATP1A2 and ATP1B3 and FXYD2) or (ATP1B4 and ATP1A3 and FXYD2) or (ATP1A3 and FXYD2 and ATP1B1) or (ATP1A3 and ATP1B2 and FXYD2) or (ATP1B3 and ATP1A3 and FXYD2) or (ATP1B4 and ATP1A4 and FXYD2) or (ATP1A4 and FXYD2 and ATP1B1) or (ATP1B2 and ATP1A4 and FXYD2) or (ATP1B3 and ATP1A4 and FXYD2) or (FXYD2 and ATP1B1 and ATP1A1) or (ATP1B2 and FXYD2 and ATP1A1) or (ATP1B3 and FXYD2 and ATP1A1) or (ATP1A2 and ATP1B4 and FXYD2) or (ATP1A2 and FXYD2 and ATP1B1). Closed in the default model.
- H+ [cytosol] + Na+ [extracellular] → H+ [extracellular] + Na+ [cytosol]. MAR05430, encoded by SLC9A3 or SLC9A1 or SLC9A2 or SLC9A5 or SLC9A4 or SLC9A9. Closed in the default model.
- K+ [cytosol] → K+ [extracellular]. MAR05433, encoded by (ABCC8 and KCNJ8) or (ABCC9 and KCNJ8) or (ABCC8 and KCNJ11) or (ABCC9 and KCNJ11). Closed in the default model.
- 2 Na+ [extracellular] + taurolithocholate [extracellular] → 2 Na+ [cytosol] + taurolithocholate [cytosol]. MAR05435, encoded by SLC10A1 or SLC10A2. PMID 11076396, 11819755, 17404808, 6384004. Closed in the default model.
- glycolithocholate [extracellular] + 2 Na+ [extracellular] → glycolithocholate [cytosol] + 2 Na+ [cytosol]. MAR05436, encoded by SLC10A1 or SLC10A2. PMID 11076396, 11819755, 17404808, 6384004.
- 2 Na+ [extracellular] + tauroursodeoxycholate [extracellular] → 2 Na+ [cytosol] + tauroursodeoxycholate [cytosol]. MAR05437, encoded by SLC10A1 or SLC10A2. PMID 11076396, 11819755, 17404808, 6384004. Closed in the default model.
- glycoursodeoxycholate [extracellular] + 2 Na+ [extracellular] → glycoursodeoxycholate [cytosol] + 2 Na+ [cytosol]. MAR05438, encoded by SLC10A1 or SLC10A2. PMID 11076396, 11819755, 17404808, 6384004. Closed in the default model.
- bilirubin [extracellular] → bilirubin [cytosol]. MAR05440, no gene assigned. PMID 12883891, 12856180, 11023036, 1554704, 18021224, 4553030, 793184, 8725559, 8781017, 12739169. Closed in the default model.
- citrate [extracellular] + H+ [extracellular] → citrate [cytosol] + H+ [cytosol]. MAR05993, no gene assigned. Closed in the default model.
- citrate [extracellular] + Na+ [extracellular] → citrate [cytosol] + Na+ [cytosol]. MAR05994, encoded by SLC13A2 or SLC13A5. Closed in the default model.
- citrate [extracellular] + 2 Na+ [extracellular] → citrate [cytosol] + 2 Na+ [cytosol]. MAR05995, encoded by SLC13A2. Closed in the default model.
- citrate [extracellular] + 3 Na+ [extracellular] → citrate [cytosol] + 3 Na+ [cytosol]. MAR05996, encoded by SLC7A6 or SLC13A3. PMID 12739168, 12915942. Closed in the default model.
- citrate [extracellular] + 4 Na+ [extracellular] → citrate [cytosol] + 4 Na+ [cytosol]. MAR05997, encoded by SLC13A5. PMID 12915942.
- Na+ [extracellular] + Pi [extracellular] → Na+ [cytosol] + Pi [cytosol]. MAR06057, encoded by SLC17A1. PMID 12811560. Closed in the default model.
- prostaglandin F2alpha [extracellular] → prostaglandin F2alpha [cytosol]. MAR06247, encoded by SLC22A2 or SLC22A3 or SLCO2A1 or SLC22A1. PMID 12883891, 12856180, 11023036, 1554704, 18021224, 4553030, 793184, 8725559, 8781017, 12739169. Closed in the default model.
- 20-hydroxy-arachidonate [cytosol] → 20-hydroxy-arachidonate [extracellular]. MAR06252, no gene assigned. PMID 12883891, 12856180, 11023036, 1554704, 18021224, 4553030, 793184, 8725559, 8781017, 12739169. Closed in the default model.
- prostaglandin D2 [extracellular] → prostaglandin D2 [cytosol]. MAR06266, encoded by SLCO2A1. PMID 12883891, 12856180, 11023036, 1554704, 18021224, 4553030, 793184, 8725559, 8781017, 12739169. Closed in the default model.
- ATP [cytosol] + H2O [cytosol] + lipoic acid [extracellular] + 2 Na+ [extracellular] → ADP [cytosol] + H+ [cytosol] + lipoic acid [cytosol] + 2 Na+ [cytosol] + Pi [cytosol]. MAR06406, encoded by SLC5A6. PMID 16415531.
- alpha-tocotrienol [cytosol] ⇌ alpha-tocotrienol [extracellular]. MAR06424, no gene assigned.
- gamma-tocotrienol [extracellular] → gamma-tocotrienol [cytosol]. MAR06439, no gene assigned. Closed in the default model.
- gamma-tocotrienol [cytosol] → gamma-tocotrienol [endoplasmic reticulum]. MAR06440, no gene assigned. Closed in the default model.
- gamma-tocopherol [cytosol] ⇌ gamma-tocopherol [extracellular]. MAR06462, no gene assigned.
- alpha-tocopherol [cytosol] ⇌ alpha-tocopherol [extracellular]. MAR06474, encoded by NPC1L1 and SCARB1.
- FAD [cytosol] ⇌ FAD [extracellular]. MAR06512, encoded by MTREX or PHPT1 or MTMR1 or PLPP1 or TRNT1 or MTMR2 or SGPP1 or MTMR6 or PLPP2 or PLPP3 or SGPP2. PMID 14977409, 17466261.
- hydrogen-cyanide [cytosol] ⇌ hydrogen-cyanide [extracellular]. MAR06516, no gene assigned.
- retinol [extracellular] → retinol [cytosol]. MAR06628, encoded by (RBP1 and STRA6 and RBP4) or (RBP2 and STRA6 and RBP4).
- retinol [cytosol] ⇌ retinol [endoplasmic reticulum]. MAR06629, no gene assigned.
- benzo[a]pyrene [extracellular] → benzo[a]pyrene [cytosol]. MAR07109, no gene assigned. Closed in the default model.
- naphthalene [extracellular] → naphthalene [cytosol]. MAR07111, no gene assigned. Closed in the default model.
- aflatoxin B1 [extracellular] → aflatoxin B1 [cytosol]. MAR07113, no gene assigned. Closed in the default model.
- trichloroethene [extracellular] → trichloroethene [cytosol]. MAR07115, no gene assigned. Closed in the default model.
- bromobenzene [extracellular] → bromobenzene [cytosol]. MAR07117, no gene assigned. Closed in the default model.
- 7,12-dimethylbenz[a]anthracene [extracellular] → 7,12-dimethylbenz[a]anthracene [cytosol]. MAR07119, no gene assigned. Closed in the default model.
- 4-(n-nitrosomethylamino)-1-(3-pyridyl)-1-butanone [extracellular] → 4-(n-nitrosomethylamino)-1-(3-pyridyl)-1-butanone [cytosol]. MAR07121, no gene assigned. Closed in the default model.
- 1-nitronaphthalene [extracellular] → 1-nitronaphthalene [cytosol]. MAR07123, no gene assigned. Closed in the default model.
- 1,1-dichloroethylene [extracellular] → 1,1-dichloroethylene [cytosol]. MAR07125, no gene assigned. Closed in the default model.
- 1,2-dibromoethane [extracellular] → 1,2-dibromoethane [cytosol]. MAR07127, no gene assigned. Closed in the default model.
- heparan sulfate proteoglycan [Golgi apparatus] → heparan sulfate proteoglycan [extracellular]. MAR07223, no gene assigned. Closed in the default model.
- heparan sulfate proteoglycan [extracellular] → heparan sulfate proteoglycan [lysosome]. MAR07224, no gene assigned.
- xylitol [cytosol] ⇌ xylitol [extracellular]. MAR07253, no gene assigned.
- keratan sulfate I [Golgi apparatus] → keratan sulfate I [extracellular]. MAR07372, no gene assigned. Closed in the default model.
- keratan sulfate I [extracellular] → keratan sulfate I [lysosome]. MAR07374, no gene assigned.
- keratan sulfate II (core 2-linked) [Golgi apparatus] → keratan sulfate II (core 2-linked) [extracellular]. MAR07453, no gene assigned. Closed in the default model.
- keratan sulfate II (core 2-linked) [extracellular] → keratan sulfate II (core 2-linked) [lysosome]. MAR07454, no gene assigned.
- keratan sulfate II (core 4-linked) [Golgi apparatus] → keratan sulfate II (core 4-linked) [extracellular]. MAR07482, no gene assigned. Closed in the default model.
- keratan sulfate II (core 4-linked) [extracellular] → keratan sulfate II (core 4-linked) [lysosome]. MAR07483, no gene assigned.
- chondroitin sulfate A (GalNAc4S-GlcA) proteoglycan [Golgi apparatus] → chondroitin sulfate A (GalNAc4S-GlcA) proteoglycan [extracellular]. MAR07499, encoded by SLC29A2.
- chondroitin sulfate A (GalNAc4S-GlcA) proteoglycan [extracellular] → chondroitin sulfate A (GalNAc4S-GlcA) proteoglycan [lysosome]. MAR07500, no gene assigned.
- chondroitin sulfate B - dermatan sulfate (IdoA2S-GalNAc4S) proteoglycan [Golgi apparatus] → chondroitin sulfate B - dermatan sulfate (IdoA2S-GalNAc4S) proteoglycan [extracellular]. MAR07511, no gene assigned. Closed in the default model.
- chondroitin sulfate B - dermatan sulfate (IdoA2S-GalNAc4S) proteoglycan [extracellular] → chondroitin sulfate B - dermatan sulfate (IdoA2S-GalNAc4S) proteoglycan [lysosome]. MAR07512, no gene assigned.
- chondroitin sulfate C (GalNAc6S-GlcA) proteoglycan [Golgi apparatus] → chondroitin sulfate C (GalNAc6S-GlcA) proteoglycan [extracellular]. MAR07523, no gene assigned. Closed in the default model.
- chondroitin sulfate C (GalNAc6S-GlcA) proteoglycan [extracellular] → chondroitin sulfate C (GalNAc6S-GlcA) proteoglycan [lysosome]. MAR07524, no gene assigned.
- chondroitin sulfate D (GlcNAc6S-GlcA2S) proteoglycan [Golgi apparatus] → chondroitin sulfate D (GlcNAc6S-GlcA2S) proteoglycan [extracellular]. MAR07539, no gene assigned. Closed in the default model.
- chondroitin sulfate D (GlcNAc6S-GlcA2S) proteoglycan [extracellular] → chondroitin sulfate D (GlcNAc6S-GlcA2S) proteoglycan [lysosome]. MAR07540, no gene assigned.
- chondroitin sulfate E (GalNAc4,6diS-GlcA) proteoglycan [Golgi apparatus] → chondroitin sulfate E (GalNAc4,6diS-GlcA) proteoglycan [extracellular]. MAR07555, no gene assigned. Closed in the default model.
- chondroitin sulfate E (GalNAc4,6diS-GlcA) proteoglycan [extracellular] → chondroitin sulfate E (GalNAc4,6diS-GlcA) proteoglycan [lysosome]. MAR07556, no gene assigned.
- PA6 [Golgi apparatus] → PA6 [extracellular]. MAR07579, no gene assigned.
- PA6 [extracellular] → PA6 [lysosome]. MAR07581, no gene assigned. Closed in the default model.
- n2m2nmasn [Golgi apparatus] ⇌ n2m2nmasn [extracellular]. MAR07583, no gene assigned.
- n2m2nmasn [extracellular] → n2m2nmasn [lysosome]. MAR07584, no gene assigned.
- 2-acetyl-1-alkyl-sn-glycero-3-phosphocholine [cytosol] ⇌ 2-acetyl-1-alkyl-sn-glycero-3-phosphocholine [extracellular]. MAR07608, no gene assigned.
- 1-organyl-2-lyso-sn-glycero-3-phosphocholine [cytosol] → 1-organyl-2-lyso-sn-glycero-3-phosphocholine [extracellular]. MAR07609, no gene assigned. Closed in the default model.
- 3 5-hydroxy-L-tryptophan [cytosol] + 2 ATP [cytosol] + 2 H2O [cytosol] → 3 5-hydroxy-L-tryptophan [extracellular] + 2 ADP [cytosol] + 2 H+ [cytosol] + 2 Pi [cytosol]. MAR07634, encoded by SLC18A1 or SLC18A2.
- 3 adrenaline [cytosol] + 2 ATP [cytosol] + 2 H2O [cytosol] → 2 ADP [cytosol] + 3 adrenaline [extracellular] + 2 H+ [cytosol] + 2 Pi [cytosol]. MAR07635, encoded by SLC18A1 or SLC18A2.
- 1-methylnicotinamide [cytosol] + ATP [cytosol] + H2O [cytosol] → 1-methylnicotinamide [extracellular] + ADP [cytosol] + H+ [cytosol] + Pi [cytosol]. MAR07679, no gene assigned. Closed in the default model.
- 1-methylnicotinamide [cytosol] ⇌ 1-methylnicotinamide [extracellular]. MAR09618, encoded by SLC22A2 or SLC22A1.
- cys-gly [extracellular] + 2 H+ [extracellular] → cys-gly [cytosol] + 2 H+ [cytosol]. MAR07680, encoded by SLC15A1 or SLC15A2. Closed in the default model.
- PNP [cytosol] → PNP [extracellular]. MAR07690, no gene assigned. Closed in the default model.
- ATP [cytosol] + cAMP [cytosol] + H2O [cytosol] → ADP [cytosol] + cAMP [extracellular] + H+ [cytosol] + Pi [cytosol]. MAR07691, encoded by ABCC5 or ABCC11 or ABCC4.
- ATP [cytosol] + cGMP [cytosol] + H2O [cytosol] → ADP [cytosol] + cGMP [extracellular] + H+ [cytosol] + Pi [cytosol]. MAR07692, encoded by ABCC5 or ABCC11 or ABCC4.
- heme [cytosol] → heme [extracellular]. MAR07735, encoded by SLC46A1. PMID 17129779. Closed in the default model.
- NAD+ [cytosol] → NAD+ [extracellular]. MAR07774, no gene assigned.
- ADP [cytosol] → ADP [extracellular]. MAR07781, no gene assigned.
- CTP [cytosol] → CTP [extracellular]. MAR07787, no gene assigned. Closed in the default model.
- CO [cytosol] ⇌ CO [extracellular]. MAR07798, no gene assigned.
- ethanolamine [cytosol] ⇌ ethanolamine [extracellular]. MAR07896, no gene assigned.
- ITP [cytosol] ⇌ ITP [extracellular]. MAR07898, no gene assigned.
- dITP [cytosol] ⇌ dITP [extracellular]. MAR07900, no gene assigned.
- malonate [cytosol] → malonate [extracellular]. MAR07903, no gene assigned. Closed in the default model.
- Na+ [extracellular] + selenate [extracellular] → Na+ [cytosol] + selenate [cytosol]. MAR07904, encoded by SLC13A1.
- ADP-ribose [cytosol] → ADP-ribose [extracellular]. MAR07905, encoded by CD38. Closed in the default model.
- dihydroneopterin [cytosol] ⇌ dihydroneopterin [extracellular]. MAR07906, no gene assigned.
- 6beta-hydroxytestosterone [cytosol] → 6beta-hydroxytestosterone [extracellular]. MAR07961, no gene assigned. Closed in the default model.
- ATP [cytosol] + estrone-glucuronide [cytosol] + H2O [cytosol] → ADP [cytosol] + estrone-glucuronide [extracellular] + H+ [cytosol] + Pi [cytosol]. MAR07964, encoded by ABCC3. Closed in the default model.
- androsterone-glucuronide [cytosol] + ATP [cytosol] + H2O [cytosol] → ADP [cytosol] + androsterone-glucuronide [extracellular] + H+ [cytosol] + Pi [cytosol]. MAR07967, encoded by ABCC1.
- 5alpha-dihydrotestosterone-sulfate [cytosol] ⇌ 5alpha-dihydrotestosterone-sulfate [extracellular]. MAR07975, no gene assigned.
- testosterone sulfate [cytosol] → testosterone sulfate [extracellular]. MAR07979, no gene assigned. Closed in the default model.
- ATP [cytosol] + etiocholan-3alpha-ol-17-one 3-glucuronide [cytosol] + H2O [cytosol] → ADP [cytosol] + etiocholan-3alpha-ol-17-one 3-glucuronide [extracellular] + H+ [cytosol] + Pi [cytosol]. MAR07982, encoded by ABCC1.
- 16-glucuronide-estriol [cytosol] + ATP [cytosol] + H2O [cytosol] → 16-glucuronide-estriol [extracellular] + ADP [cytosol] + H+ [cytosol] + Pi [cytosol]. MAR07986, encoded by ABCC1. Closed in the default model.
- 5alpha-dihydrotestosterone-glucuronide [cytosol] + ATP [cytosol] + H2O [cytosol] → 5alpha-dihydrotestosterone-glucuronide [extracellular] + ADP [cytosol] + H+ [cytosol] + Pi [cytosol]. MAR07990, encoded by ABCC1. Closed in the default model.
- vitamin D2 [cytosol] ⇌ vitamin D2 [extracellular]. MAR07994, no gene assigned.
- 25-hydroxyvitamin D2 [cytosol] ⇌ 25-hydroxyvitamin D2 [extracellular]. MAR07997, no gene assigned.
- calcidiol [cytosol] ⇌ calcidiol [extracellular]. MAR08010, no gene assigned.
- [protein]-L-lysine [cytosol] → [protein]-L-lysine [extracellular]. MAR08023, no gene assigned. Closed in the default model.
- [protein]-L-lysine [extracellular] → [protein]-L-lysine [nucleus]. Peptide (Lysine) Nuclear Transport via Diffusion (EC 3.1.4.17), no gene assigned. Closed in the default model.
- [protein]-L-lysine [cytosol] ⇌ [protein]-L-lysine [nucleus]. MAR08024, no gene assigned.
- debrisoquin [cytosol] ⇌ debrisoquin [extracellular]. MAR08031, encoded by SLC22A2.
- 4-hydroxy-debrisoquine [cytosol] ⇌ 4-hydroxy-debrisoquine [extracellular]. MAR08033, no gene assigned.
- 4-nitrocatechol [cytosol] → 4-nitrocatechol [extracellular]. MAR08035, no gene assigned. Closed in the default model.
- coumarin [cytosol] → coumarin [extracellular]. MAR08039, no gene assigned. Closed in the default model.
- umbelliferone [cytosol] → umbelliferone [extracellular]. MAR08041, no gene assigned. Closed in the default model.
- antipyrine [cytosol] ⇌ antipyrine [extracellular]. MAR08042, no gene assigned.
- edaravone [cytosol] ⇌ edaravone [extracellular]. MAR08044, no gene assigned.
- omeprazole [cytosol] ⇌ omeprazole [extracellular]. MAR08045, no gene assigned.
- 5-hydroxy-omeprazole [cytosol] ⇌ 5-hydroxy-omeprazole [extracellular]. MAR08047, no gene assigned.
- paclitaxel [cytosol] → paclitaxel [extracellular]. MAR08048, no gene assigned. Closed in the default model.
- 6-hydroxypaclitaxel [cytosol] → 6-hydroxypaclitaxel [extracellular]. MAR08050, no gene assigned. Closed in the default model.
- tolbutamide [cytosol] → tolbutamide [extracellular]. MAR08051, no gene assigned. Closed in the default model.
- 4-hydroxy-tolbutamide [cytosol] → 4-hydroxy-tolbutamide [extracellular]. MAR08053, no gene assigned. Closed in the default model.
- nifedipine [cytosol] → nifedipine [extracellular]. MAR08054, no gene assigned. Closed in the default model.
- hydroxy-nifedipine [cytosol] → hydroxy-nifedipine [extracellular]. MAR08056, no gene assigned. Closed in the default model.
- ebastine [cytosol] → ebastine [extracellular]. MAR08057, no gene assigned. Closed in the default model.
- hydroxylated-ebastine [cytosol] → hydroxylated-ebastine [extracellular]. MAR08061, no gene assigned. Closed in the default model.
- deoxyribose [cytosol] → deoxyribose [extracellular]. MAR08073, no gene assigned. Closed in the default model.
- 2-methylcitrate [cytosol] ⇌ 2-methylcitrate [extracellular]. MAR08079, no gene assigned.
- 3,4-dihydroxyphenylethyleneglycol [cytosol] ⇌ 3,4-dihydroxyphenylethyleneglycol [extracellular]. MAR08080, no gene assigned.
- norepinephrine sulfate [cytosol] → norepinephrine sulfate [extracellular]. MAR08095, no gene assigned.
- 4-nitrophenyl-sulfate [cytosol] → 4-nitrophenyl-sulfate [extracellular]. MAR08101, no gene assigned. Closed in the default model.

Subsystem: Transport reactions